A KEGG organism pathway
Organism: Polaribacter sp. MED152 (Prokaryotes > Bacteria > Bacteroidota > Polaribacter)
Genes are placed on KEGG's reference pathway by orthology. The organism may not use every step.

Reaction sequence 1
(1) D-Glucose 1-phosphate => dTDP-glucose. dTTP + D-Glucose 1-phosphate <=> Diphosphate + dTDP-glucose (R02328, EC 2.7.7.24). Catalysed by glucose-1-phosphate thymidylyltransferase: rmlA (MED152_10590), MED152_10675, MED152_04750.
(2) dTDP-glucose => dTDP-4-oxo-6-deoxy-D-glucose. dTDP-glucose <=> dTDP-4-oxo-6-deoxy-D-glucose + H2O (R06513, EC 4.2.1.46). Catalysed by dTDP-glucose 4,6-dehydratase: rfbB1 (MED152_10585).
(3) dTDP-4-oxo-6-deoxy-D-glucose <=> dTDP-4-dehydro-beta-L-rhamnose (R06514, EC 5.1.3.13). Catalysed by dTDP-4-dehydrorhamnose 3,5-epimerase: rfbC (MED152_10595).
(4) dTDP-4-dehydro-beta-L-rhamnose => dTDP-L-rhamnose. dTDP-L-rhamnose + NADP+ <=> dTDP-4-dehydro-beta-L-rhamnose + NADPH + H+ (R02777, EC 1.1.1.133). Catalysed by dTDP-4-dehydrorhamnose reductase: MED152_04885.

The pathway described above: Polyketide sugar unit biosynthesis - Polaribacter sp. MED152
KEGG pathway pom00523
Class: Metabolism > Metabolism of terpenoids and polyketides

Modules complete in this genome
- dTDP-L-Rha biosynthesis, Glc-1P => dTDP-L-Rha (M00793)
